Pentose and glucuronate interconversions in Liquorilactobacillus hordei DSM 19519
Subsystem of Lactobacillus hordei DSM 19519 (Tjmoutinho/Lactobacillus), a genome-scale metabolic model of Liquorilactobacillus hordei DSM 19519. It holds 6 reactions and 7 genes.
The model file names no subsystems; reactions are grouped by the subsystem or pathway that their identifiers have in BiGG, VMH, KEGG or MetaCyc, so a group may be only a fragment of its pathway.

1. D-xylose aldose-ketose-isomerase, EC 5.3.1.5
   Xylose ⇌ D-Lyxulose  (cytosol)
   Genes: 1423759_._3_._peg_._958

2. UTP:alpha-D-glucose-1-phosphate uridylyltransferase, EC 2.7.7.9
   UTP + Glucose-1-phosphate ⇌ PPi + UDP-glucose  (cytosol)
   Genes: 1423759_._3_._peg_._2087

3. UDP-glucose:NAD+ 6-oxidoreductase, EC 1.1.1.22
   H2O + 2 NAD + UDP-glucose ⇌ 2 NADH + 3 H+ + UDPglucuronate  (cytosol)
   Genes: 1423759_._3_._peg_._1903 or 1423759_._3_._peg_._1963

4. L-Arabitol:NADP+ 1-oxidoreductase, EC 1.1.1.21
   NADP + L-Lyxitol ⇌ NADPH + H+ + L-Arabinose  (cytosol)
   Genes: 1423759_._3_._peg_._1380

5. L-Arabinose aldose-ketose-isomerase, EC 5.3.1.4
   L-Arabinose ⇌ L-Ribulose  (cytosol)
   Genes: 1423759_._3_._peg_._173

6. L-xylulose 1-phosphate glycolaldehyde-lyase (glycerone-phosphate-forming), EC 4.1.2.19
   L-Xylulose 1-phosphate ⇌ Glycerone-phosphate + Glycolaldehyde  (cytosol)
   Genes: 1423759_._3_._peg_._1017